# Metabolic pathways - Stenotrophomonas maltophilia R551-3 (part 4 of 7)
KEGG pathway smt01100
Organism: Stenotrophomonas maltophilia R551-3 (Prokaryotes > Bacteria > other Gammaproteobacteria > Stenotrophomonas)
The steps and any description are KEGG's general ones. This genome's genes are matched to them by orthology.

Reductive citrate cycle (Arnon-Buchanan cycle) (module M00173, partly present)
Step 12: Citrate <=> (3S)-Citryl-CoA. Reaction R01322. No gene is listed for this step.
Step 13: (3S)-Citryl-CoA <=> Oxaloacetate + Acetyl-CoA. Reaction R00354. No gene is listed for this step.

KDO2-lipid A biosynthesis, Raetz pathway, LpxL-LpxM type (module M00060, partly present)
Step 1: UDP-N-acetyl-alpha-D-glucosamine <=> UDP-3-O-(3-hydroxytetradecanoyl)-N-acetylglucosamine. (3R)-3-Hydroxytetradecanoyl-[acyl-carrier protein] + UDP-N-acetyl-alpha-D-glucosamine <=> Acyl-carrier protein + UDP-3-O-(3-hydroxytetradecanoyl)-N-acetylglucosamine (R04567, EC 2.3.1.129). Catalysed by UDP-N-acetylglucosamine acyltransferase: Smal_1254.
Step 2: UDP-3-O-(3-hydroxytetradecanoyl)-N-acetylglucosamine <=> UDP-3-O-(3-hydroxytetradecanoyl)-D-glucosamine. UDP-3-O-(3-hydroxytetradecanoyl)-N-acetylglucosamine + H2O <=> UDP-3-O-(3-hydroxytetradecanoyl)-D-glucosamine + Acetate (R04587, EC 3.5.1.108). Catalysed by UDP-3-O-[3-hydroxymyristoyl] N-acetylglucosamine deacetylase: Smal_0608.
Step 3: UDP-3-O-(3-hydroxytetradecanoyl)-D-glucosamine <=> UDP-2,3-bis(3-hydroxytetradecanoyl)glucosamine. UDP-3-O-(3-hydroxytetradecanoyl)-D-glucosamine + (3R)-3-Hydroxytetradecanoyl-[acyl-carrier protein] <=> UDP-2,3-bis(3-hydroxytetradecanoyl)glucosamine + Acyl-carrier protein (R04550, EC 2.3.1.191). Catalysed by UDP-3-O-[3-hydroxymyristoyl] glucosamine N-acyltransferase: Smal_1256.
Step 4: UDP-2,3-bis(3-hydroxytetradecanoyl)glucosamine <=> Lipid X. UDP-2,3-bis(3-hydroxytetradecanoyl)glucosamine + H2O <=> UMP + Lipid X (R04549, EC 3.6.1.54). Catalysed by UDP-2,3-diacylglucosamine hydrolase: Smal_0816.
Step 5: UDP-2,3-bis(3-hydroxytetradecanoyl)glucosamine + Lipid X <=> Lipid A disaccharide. UDP-2,3-bis(3-hydroxytetradecanoyl)glucosamine + Lipid X <=> UDP + Lipid A disaccharide (R04606, EC 2.4.1.182). Catalysed by lipid-A-disaccharide synthase: Smal_1253.
Step 6: Lipid A disaccharide <=> 2,3,2'3'-Tetrakis(3-hydroxytetradecanoyl)-D-glucosaminyl-1,6-beta-D-glucosamine 1,4'-bisphosphate. ATP + Lipid A disaccharide <=> ADP + 2,3,2'3'-Tetrakis(3-hydroxytetradecanoyl)-D-glucosaminyl-1,6-beta-D-glucosamine 1,4'-bisphosphate (R04657, EC 2.7.1.130). Catalysed by tetraacyldisaccharide 4'-kinase: Smal_1399.
Step 7: 2,3,2'3'-Tetrakis(3-hydroxytetradecanoyl)-D-glucosaminyl-1,6-beta-D-glucosamine 1,4'-bisphosphate <=> 3-Deoxy-D-manno-octulosonyl-lipid IV(A). 2,3,2'3'-Tetrakis(3-hydroxytetradecanoyl)-D-glucosaminyl-1,6-beta-D-glucosamine 1,4'-bisphosphate + CMP-3-deoxy-D-manno-octulosonate <=> 3-Deoxy-D-manno-octulosonyl-lipid IV(A) + CMP (R04658, EC 2.4.99.12). Catalysed by 3-deoxy-D-manno-octulosonic-acid transferase: Smal_3345.
Step 8: 3-Deoxy-D-manno-octulosonyl-lipid IV(A) <=> KDO2-lipid IVA. 3-Deoxy-D-manno-octulosonyl-lipid IV(A) + CMP-3-deoxy-D-manno-octulosonate <=> KDO2-lipid IVA + CMP (R05074, EC 2.4.99.13). Catalysed by 3-deoxy-D-manno-octulosonic-acid transferase: Smal_3345.
Step 9: KDO2-lipid IVA <=> Lauroyl-KDO2-lipid IV(A). Reaction R05146. No gene is listed for this step.
Step 10: Lauroyl-KDO2-lipid IV(A) <=> KDO2-lipid A. Reaction R05075. No gene is listed for this step.

C5 isoprenoid biosynthesis, non-mevalonate pathway (module M00096, partly present)
Step 1: D-Glyceraldehyde 3-phosphate + Pyruvate <=> 1-Deoxy-D-xylulose 5-phosphate. Pyruvate + D-Glyceraldehyde 3-phosphate <=> 1-Deoxy-D-xylulose 5-phosphate + CO2 (R05636, EC 2.2.1.7). Catalysed by 1-deoxy-D-xylulose-5-phosphate synthase: Smal_2779.
Step 2: 1-Deoxy-D-xylulose 5-phosphate <=> 2-C-Methyl-D-erythritol 4-phosphate. 2-C-Methyl-D-erythritol 4-phosphate + NADP+ <=> 1-Deoxy-D-xylulose 5-phosphate + NADPH + H+ (R05688, EC 1.1.1.267). Catalysed by 1-deoxy-D-xylulose-5-phosphate reductoisomerase: Smal_1259.
Step 3: 2-C-Methyl-D-erythritol 4-phosphate <=> 4-(Cytidine 5'-diphospho)-2-C-methyl-D-erythritol. 2-C-Methyl-D-erythritol 4-phosphate + CTP <=> 4-(Cytidine 5'-diphospho)-2-C-methyl-D-erythritol + Diphosphate (R05633, EC 2.7.7.60). Catalysed by 2-C-methyl-D-erythritol 4-phosphate cytidylyltransferase: Smal_1454.
Step 4: 4-(Cytidine 5'-diphospho)-2-C-methyl-D-erythritol <=> 2-Phospho-4-(cytidine 5'-diphospho)-2-C-methyl-D-erythritol. 4-(Cytidine 5'-diphospho)-2-C-methyl-D-erythritol + ATP <=> 2-Phospho-4-(cytidine 5'-diphospho)-2-C-methyl-D-erythritol + ADP (R05634, EC 2.7.1.148). Catalysed by 4-diphosphocytidyl-2-C-methyl-D-erythritol kinase: Smal_0725.
Step 5: 2-Phospho-4-(cytidine 5'-diphospho)-2-C-methyl-D-erythritol <=> 2-C-Methyl-D-erythritol 2,4-cyclodiphosphate. 2-Phospho-4-(cytidine 5'-diphospho)-2-C-methyl-D-erythritol <=> 2-C-Methyl-D-erythritol 2,4-cyclodiphosphate + CMP (R05637, EC 4.6.1.12). Catalysed by 2-C-methyl-D-erythritol 2,4-cyclodiphosphate synthase: Smal_1455.
Step 6: 2-C-Methyl-D-erythritol 2,4-cyclodiphosphate <=> 1-Hydroxy-2-methyl-2-butenyl 4-diphosphate. 2-C-Methyl-D-erythritol 2,4-cyclodiphosphate + 2 Reduced ferredoxin <=> 1-Hydroxy-2-methyl-2-butenyl 4-diphosphate + H2O + 2 Oxidized ferredoxin (R08689, EC 1.17.7.1). Catalysed by (E)-4-hydroxy-3-methylbut-2-enyl-diphosphate synthase: Smal_1524. Alternatively: 1-Hydroxy-2-methyl-2-butenyl 4-diphosphate + H2O + Oxidized flavodoxin <=> 2-C-Methyl-D-erythritol 2,4-cyclodiphosphate + Reduced flavodoxin (R10859, EC 1.17.7.3). Catalysed by (E)-4-hydroxy-3-methylbut-2-enyl-diphosphate synthase: Smal_1524.
Step 7: 1-Hydroxy-2-methyl-2-butenyl 4-diphosphate <=> Isopentenyl diphosphate. 1-Hydroxy-2-methyl-2-butenyl 4-diphosphate + 2 Reduced ferredoxin + 2 H+ <=> Isopentenyl diphosphate + 2 Oxidized ferredoxin + H2O (R05884, EC 1.17.7.4). Catalysed by 4-hydroxy-3-methylbut-2-en-1-yl diphosphate reductase: Smal_1127.
Step 8: Isopentenyl diphosphate <=> Dimethylallyl diphosphate. Reaction R01123. No gene is listed for this step.

Pimeloyl-ACP biosynthesis, BioC-BioH pathway, malonyl-ACP => pimeloyl-ACP (module M00572, partly present)
Step 1: Malonyl-[acyl-carrier protein] <=> Malonyl-[acp] methyl ester. S-Adenosyl-L-methionine + Malonyl-[acyl-carrier protein] <=> S-Adenosyl-L-homocysteine + Malonyl-[acp] methyl ester (R09543, EC 2.1.1.197). Catalysed by malonyl-CoA O-methyltransferase: Smal_3831.
Step 2: Malonyl-[acp] methyl ester <=> 3-Ketoglutaryl-[acp] methyl ester. Malonyl-[acp] methyl ester + Malonyl-[acyl-carrier protein] <=> 3-Ketoglutaryl-[acp] methyl ester + CO2 + Acyl-carrier protein (R10115, EC 2.3.1.179, 2.3.1.41). Catalysed by 3-oxoacyl-[acyl-carrier-protein] synthase I: Smal_0453, Smal_3911; 3-oxoacyl-[acyl-carrier-protein] synthase II: Smal_0874, Smal_3908.
Step 3: 3-Ketoglutaryl-[acp] methyl ester <=> 3-Hydroxyglutaryl-[acp] methyl ester. 3-Ketoglutaryl-[acp] methyl ester + NADPH + H+ <=> 3-Hydroxyglutaryl-[acp] methyl ester + NADP+ (R10116, EC 1.1.1.100). Catalysed by 3-oxoacyl-[acyl-carrier protein] reductase: Smal_0872, Smal_1707, Smal_1809, Smal_2069, Smal_2168, Smal_3069, Smal_3830, Smal_3909.
Step 4: 3-Hydroxyglutaryl-[acp] methyl ester <=> Enoylglutaryl-[acp] methyl ester. 3-Hydroxyglutaryl-[acp] methyl ester <=> Enoylglutaryl-[acp] methyl ester + H2O (R10117, EC 4.2.1.59). Catalysed by 3-hydroxyacyl-[acyl-carrier-protein] dehydratase: Smal_1255.
Step 5: Enoylglutaryl-[acp] methyl ester <=> Glutaryl-[acp] methyl ester. Reaction R10118. No gene is listed for this step.
Step 6: Glutaryl-[acp] methyl ester <=> 3-Ketopimeloyl-[acp] methyl ester. Glutaryl-[acp] methyl ester + Malonyl-[acyl-carrier protein] <=> 3-Ketopimeloyl-[acp] methyl ester + CO2 + Acyl-carrier protein (R10119, EC 2.3.1.179, 2.3.1.41). Catalysed by 3-oxoacyl-[acyl-carrier-protein] synthase I: Smal_0453, Smal_3911; 3-oxoacyl-[acyl-carrier-protein] synthase II: Smal_0874, Smal_3908.
Step 7: 3-Ketopimeloyl-[acp] methyl ester <=> 3-Hydroxypimeloyl-[acp] methyl ester. 3-Ketopimeloyl-[acp] methyl ester + NADPH + H+ <=> 3-Hydroxypimeloyl-[acp] methyl ester + NADP+ (R10120, EC 1.1.1.100). Catalysed by 3-oxoacyl-[acyl-carrier protein] reductase: Smal_0872, Smal_1707, Smal_1809, Smal_2069, Smal_2168, Smal_3069, Smal_3830, Smal_3909.
Step 8: 3-Hydroxypimeloyl-[acp] methyl ester <=> Enoylpimeloyl-[acp] methyl ester. 3-Hydroxypimeloyl-[acp] methyl ester <=> Enoylpimeloyl-[acp] methyl ester + H2O (R10121, EC 4.2.1.59). Catalysed by 3-hydroxyacyl-[acyl-carrier-protein] dehydratase: Smal_1255.
Step 9: Enoylpimeloyl-[acp] methyl ester <=> Pimeloyl-[acyl-carrier protein] methyl ester. Reaction R10122. No gene is listed for this step.
Step 10: Pimeloyl-[acyl-carrier protein] methyl ester <=> Pimeloyl-[acyl-carrier protein]. Pimeloyl-[acyl-carrier protein] methyl ester + H2O <=> Pimeloyl-[acyl-carrier protein] + Methanol (R09725, EC 3.1.1.85). Catalysed by pimeloyl-[acyl-carrier protein] methyl ester esterase: Smal_3829.

NAD biosynthesis, tryptophan => quinolinate => NAD (module M00912, partly present)
Step 1: L-Tryptophan <=> L-Formylkynurenine. L-Tryptophan + Oxygen <=> L-Formylkynurenine (R00678, EC 1.13.11.11). Catalysed by tryptophan 2,3-dioxygenase: Smal_3745.
Step 2: L-Formylkynurenine <=> L-Kynurenine. Reaction R01959. No gene is listed for this step.
Step 3: L-Kynurenine <=> 3-Hydroxy-L-kynurenine. L-Kynurenine + Oxygen + NADPH + H+ <=> 3-Hydroxy-L-kynurenine + NADP+ + H2O (R01960, EC 1.14.13.9). Catalysed by kynurenine 3-monooxygenase: Smal_2599.
Step 4: 3-Hydroxy-L-kynurenine <=> 3-Hydroxyanthranilate. 3-Hydroxy-L-kynurenine + H2O <=> 3-Hydroxyanthranilate + L-Alanine (R02668, EC 3.7.1.3). Catalysed by kynureninase: Smal_2598.
Step 5: 3-Hydroxyanthranilate <=> 2-Amino-3-carboxymuconate semialdehyde. 3-Hydroxyanthranilate + Oxygen <=> 2-Amino-3-carboxymuconate semialdehyde (R02665, EC 1.13.11.6). Catalysed by 3-hydroxyanthranilate 3,4-dioxygenase: Smal_2597.
Step 6: 2-Amino-3-carboxymuconate semialdehyde <=> Quinolinate. Quinolinate + H2O <=> 2-Amino-3-carboxymuconate semialdehyde (R04293). Non-enzymatic.
Step 7: Quinolinate <=> Nicotinate D-ribonucleotide. Nicotinate D-ribonucleotide + Diphosphate + CO2 <=> Quinolinate + 5-Phospho-alpha-D-ribose 1-diphosphate (R03348, EC 2.4.2.19). Catalysed by nicotinate-nucleotide pyrophosphorylase (carboxylating): Smal_1368.
Step 8: Nicotinate D-ribonucleotide <=> Deamino-NAD+. ATP + Nicotinate D-ribonucleotide <=> Diphosphate + Deamino-NAD+ (R03005, EC 2.7.7.18). Catalysed by nicotinate-nucleotide adenylyltransferase: Smal_2909.
Step 9: Deamino-NAD+ <=> NAD+. ATP + Deamino-NAD+ + L-Glutamine + H2O <=> AMP + Diphosphate + NAD+ + L-Glutamate (R00257, EC 6.3.5.1). Catalysed by NAD+ synthase (glutamine-hydrolysing): Smal_3162.

De novo pyrimidine biosynthesis, glutamine (+ PRPP) => UMP (module M00051, partly present)
Step 1: L-Glutamine <=> Carbamoyl phosphate. 2 ATP + L-Glutamine + HCO3- + H2O <=> 2 ADP + Orthophosphate + L-Glutamate + Carbamoyl phosphate (R00575, EC 6.3.5.5). Catalysed by carbamoyl-phosphate synthase large subunit: Smal_1812; carbamoyl-phosphate synthase small subunit: Smal_1811.
Step 2: Carbamoyl phosphate <=> N-Carbamoyl-L-aspartate. Carbamoyl phosphate + L-Aspartate <=> Orthophosphate + N-Carbamoyl-L-aspartate (R01397, EC 2.1.3.2). Catalysed by aspartate carbamoyltransferase catalytic subunit: Smal_0942.
Step 3: N-Carbamoyl-L-aspartate <=> (S)-Dihydroorotate. (S)-Dihydroorotate + H2O <=> N-Carbamoyl-L-aspartate (R01993, EC 3.5.2.3). Catalysed by dihydroorotase: Smal_2736.
Step 4: (S)-Dihydroorotate <=> Orotate. (S)-Dihydroorotate + Quinone <=> Orotate + Hydroquinone (R01868, EC 1.3.5.2). Catalysed by dihydroorotate dehydrogenase: Smal_1724.
Step 5: Orotate + 5-Phospho-alpha-D-ribose 1-diphosphate <=> Orotidine 5'-phosphate. Orotidine 5'-phosphate + Diphosphate <=> Orotate + 5-Phospho-alpha-D-ribose 1-diphosphate (R01870, EC 2.4.2.10). Catalysed by orotate phosphoribosyltransferase: Smal_0294.
Step 6: Orotidine 5'-phosphate <=> UMP. Orotidine 5'-phosphate <=> UMP + CO2 (R00965, EC 4.1.1.23). Catalysed by orotidine-5'-phosphate decarboxylase: Smal_0054.

Ubiquinone biosynthesis, prokaryotes, chorismate (+ polyprenyl-PP) => ubiquinol (module M00117, partly present)
Step 1: Chorismate <=> 4-Hydroxybenzoate. Reaction R01302. No gene is listed for this step.
Step 2: 4-Hydroxybenzoate + all-trans-Polyprenyl diphosphate <=> 4-Hydroxy-3-polyprenylbenzoate. all-trans-Polyprenyl diphosphate + 4-Hydroxybenzoate <=> 4-Hydroxy-3-polyprenylbenzoate + Diphosphate (R05000, EC 2.5.1.39). Catalysed by 4-hydroxybenzoate polyprenyltransferase: Smal_3808.
Step 3: 4-Hydroxy-3-polyprenylbenzoate <=> 2-Polyprenylphenol. Reaction R04985. No gene is listed for this step.
Step 4: 2-Polyprenylphenol <=> 2-Polyprenyl-6-hydroxyphenol. Reaction R08768. No gene is listed for this step.
Step 5: 2-Polyprenyl-6-hydroxyphenol <=> 2-Polyprenyl-6-methoxyphenol. 2-Polyprenyl-6-hydroxyphenol + S-Adenosyl-L-methionine <=> 2-Polyprenyl-6-methoxyphenol + S-Adenosyl-L-homocysteine (R08769, EC 2.1.1.222). Catalysed by 2-polyprenyl-6-hydroxyphenyl methylase / 3-demethylubiquinone-9 3-methyltransferase: Smal_2740.
Step 6: 2-Polyprenyl-6-methoxyphenol <=> 2-Methoxy-6-all-trans-polyprenyl-1,4-benzoquinol. 2-Polyprenyl-6-methoxyphenol + Oxygen <=> 2-Methoxy-6-all-trans-polyprenyl-1,4-benzoquinol + H2O (R12658, EC 1.14.13.-). Catalysed by 2-octaprenyl-6-methoxyphenol hydroxylase: Smal_0675.
Step 7: 2-Methoxy-6-all-trans-polyprenyl-1,4-benzoquinol <=> 5-Methoxy-2-methyl-3-(all-trans-polyprenyl)benzene-1,4-diol. S-Adenosyl-L-methionine + 2-Methoxy-6-all-trans-polyprenyl-1,4-benzoquinol <=> S-Adenosyl-L-homocysteine + 5-Methoxy-2-methyl-3-(all-trans-polyprenyl)benzene-1,4-diol (R09737, EC 2.1.1.201). Catalysed by demethylmenaquinone methyltransferase / 2-methoxy-6-polyprenyl-1,4-benzoquinol methylase: Smal_3460.
Step 8: 5-Methoxy-2-methyl-3-(all-trans-polyprenyl)benzene-1,4-diol <=> 3-Demethylubiquinol. 5-Methoxy-2-methyl-3-(all-trans-polyprenyl)benzene-1,4-diol + Reduced acceptor + Oxygen <=> 3-Demethylubiquinol + Acceptor + H2O (R12067, EC 1.14.99.60). Catalysed by 3-demethoxyubiquinol 3-hydroxylase: Smal_0676; 3-demethoxyubiquinol 3-hydroxylase: Smal_3712.
Step 9: 3-Demethylubiquinol <=> Ubiquinol. S-Adenosyl-L-methionine + 3-Demethylubiquinol <=> S-Adenosyl-L-homocysteine + Ubiquinol (R12657, EC 2.1.1.64). Catalysed by 2-polyprenyl-6-hydroxyphenyl methylase / 3-demethylubiquinone-9 3-methyltransferase: Smal_2740.

Xylene degradation, xylene => methylbenzoate (module M00537, partly present)
Step 1: p-Xylene <=> 4-Methylbenzyl alcohol. Reaction R05288. No gene is listed for this step.
Step 2: 4-Methylbenzyl alcohol <=> p-Tolualdehyde. 4-Methylbenzyl alcohol + NAD+ <=> p-Tolualdehyde + NADH + H+ (R05282, EC 1.1.1.90). Catalysed by aryl-alcohol dehydrogenase: Smal_3489.
Step 3: p-Tolualdehyde <=> Toluate. p-Tolualdehyde + NADP+ + H2O <=> Toluate + NADPH + H+ (R05289, EC 1.2.1.28). Catalysed by benzaldehyde dehydrogenase (NAD): Smal_3490.
Step 4: New starting compound: o-Xylene <=> 2-Methylbenzyl alcohol. Reaction R05442. No gene is listed for this step.
Step 5: 2-Methylbenzyl alcohol <=> 2-Methylbenzaldehyde. 2-Methylbenzyl alcohol + NAD+ <=> 2-Methylbenzaldehyde + NADH + H+ (R05348, EC 1.1.1.90). Catalysed by aryl-alcohol dehydrogenase: Smal_3489.
Step 6: 2-Methylbenzaldehyde <=> o-Toluate. 2-Methylbenzaldehyde + NADP+ + H2O <=> o-Toluate + NADPH + H+ (R05663, EC 1.2.1.28). Catalysed by benzaldehyde dehydrogenase (NAD): Smal_3490.
Step 7: New starting compound: m-Xylene <=> 3-Methylbenzyl alcohol. Reaction R05443. No gene is listed for this step.
Step 8: 3-Methylbenzyl alcohol <=> 3-Methylbenzaldehyde. 3-Methylbenzyl alcohol + NAD+ <=> 3-Methylbenzaldehyde + NADH + H+ (R05347, EC 1.1.1.90). Catalysed by aryl-alcohol dehydrogenase: Smal_3489.
Step 9: 3-Methylbenzaldehyde <=> m-Methylbenzoate. 3-Methylbenzaldehyde + NADP+ + H2O <=> m-Methylbenzoate + NADPH + H+ (R05664, EC 1.2.1.28). Catalysed by benzaldehyde dehydrogenase (NAD): Smal_3490.

Thiamine biosynthesis, prokaryotes, AIR (+ DXP/tyrosine) => TMP/TPP (module M00127, partly present)
Step 1: Sulfur-carrier protein <=> Adenylyl-[sulfur-carrier protein]. Reaction R07459. No gene is listed for this step.
Step 2: Adenylyl-[sulfur-carrier protein] <=> Thiocarboxy-[sulfur-carrier protein]. Reaction R07461. No gene is listed for this step.
Step 3: New starting compound: L-Tyrosine <=> Iminoglycine. Reaction R10246. No gene is listed for this step.
Step 4: 1-Deoxy-D-xylulose 5-phosphate + Iminoglycine + Thiocarboxy-[sulfur-carrier protein] <=> 2-[(2R,5Z)-2-Carboxy-4-methylthiazol-5(2H)-ylidene]ethyl phosphate. 1-Deoxy-D-xylulose 5-phosphate + Iminoglycine + Thiocarboxy-[sulfur-carrier protein] <=> 2-[(2R,5Z)-2-Carboxy-4-methylthiazol-5(2H)-ylidene]ethyl phosphate + Sulfur-carrier protein + 2 H2O (R10247, EC 2.8.1.10). Catalysed by thiazole synthase: Smal_3190.
Step 5: 2-[(2R,5Z)-2-Carboxy-4-methylthiazol-5(2H)-ylidene]ethyl phosphate <=> 2-(2-Carboxy-4-methylthiazol-5-yl)ethyl phosphate. Reaction R09977. No gene is listed for this step.
Step 6: New starting compound: Aminoimidazole ribotide <=> 4-Amino-2-methyl-5-(phosphooxymethyl)pyrimidine. Aminoimidazole ribotide + S-Adenosyl-L-methionine <=> 4-Amino-2-methyl-5-(phosphooxymethyl)pyrimidine + 5'-Deoxyadenosine + L-Methionine + Formate + CO (R03472, EC 4.1.99.17). Catalysed by phosphomethylpyrimidine synthase: Smal_3325.
Step 7: 4-Amino-2-methyl-5-(phosphooxymethyl)pyrimidine <=> 4-Amino-5-hydroxymethyl-2-methylpyrimidine diphosphate. ATP + 4-Amino-2-methyl-5-(phosphooxymethyl)pyrimidine <=> ADP + 4-Amino-5-hydroxymethyl-2-methylpyrimidine diphosphate (R04509, EC 2.7.4.7). Catalysed by hydroxymethylpyrimidine/phosphomethylpyrimidine kinase: Smal_1505.
Step 8: 4-Amino-5-hydroxymethyl-2-methylpyrimidine diphosphate + 2-(2-Carboxy-4-methylthiazol-5-yl)ethyl phosphate <=> Thiamin monophosphate. 4-Amino-5-hydroxymethyl-2-methylpyrimidine diphosphate + 2-(2-Carboxy-4-methylthiazol-5-yl)ethyl phosphate <=> Thiamin monophosphate + Diphosphate + CO2 (R10712, EC 2.5.1.3). Catalysed by thiamine-phosphate pyrophosphorylase: Smal_3287.
Step 9: Thiamin monophosphate <=> Thiamin diphosphate. ATP + Thiamin monophosphate <=> ADP + Thiamin diphosphate (R00617, EC 2.7.4.16). Catalysed by thiamine-monophosphate kinase: Smal_0585.

Pyridoxal phosphate biosynthesis, erythrose-4P => pyridoxal-P (module M00124, partly present)
Step 1: D-Erythrose 4-phosphate <=> 4-Phospho-D-erythronate. Reaction R01825. No gene is listed for this step.
Step 2: 4-Phospho-D-erythronate <=> 2-Oxo-3-hydroxy-4-phosphobutanoate. Reaction R04210. No gene is listed for this step.
Step 3: 2-Oxo-3-hydroxy-4-phosphobutanoate <=> O-Phospho-4-hydroxy-L-threonine. O-Phospho-4-hydroxy-L-threonine + 2-Oxoglutarate <=> 2-Oxo-3-hydroxy-4-phosphobutanoate + L-Glutamate (R05085, EC 2.6.1.52). Catalysed by phosphoserine aminotransferase: Smal_2540.
Step 4: O-Phospho-4-hydroxy-L-threonine <=> 2-Amino-3-oxo-4-phosphonooxybutyrate. O-Phospho-4-hydroxy-L-threonine + NAD+ <=> 2-Amino-3-oxo-4-phosphonooxybutyrate + NADH + H+ (R05681, EC 1.1.1.262). Catalysed by 4-hydroxythreonine-4-phosphate dehydrogenase: Smal_0669.
Step 5: 2-Amino-3-oxo-4-phosphonooxybutyrate <=> 3-Amino-2-oxopropyl phosphate. 2-Amino-3-oxo-4-phosphonooxybutyrate <=> 3-Amino-2-oxopropyl phosphate + CO2 (R07406, EC 1.1.1.262). Catalysed by 4-hydroxythreonine-4-phosphate dehydrogenase: Smal_0669.
Step 6: 3-Amino-2-oxopropyl phosphate <=> Pyridoxine phosphate. 3-Amino-2-oxopropyl phosphate + 1-Deoxy-D-xylulose 5-phosphate <=> Pyridoxine phosphate + Orthophosphate + 2 H2O (R05838, EC 2.6.99.2). Catalysed by pyridoxine 5-phosphate synthase: Smal_0014.
Step 7: Pyridoxine phosphate <=> Pyridoxal phosphate. Pyridoxine phosphate + Oxygen <=> Hydrogen peroxide + Pyridoxal phosphate (R00278, EC 1.4.3.5). Catalysed by pyridoxamine 5'-phosphate oxidase: Smal_3033.

Molybdenum cofactor biosynthesis, GTP => molybdenum cofactor (module M00880, partly present)
Step 1: GTP <=> (8S)-3',8-Cyclo-7,8-dihydroguanosine 5'-triphosphate. GTP + S-Adenosyl-L-methionine + Reduced acceptor <=> (8S)-3',8-Cyclo-7,8-dihydroguanosine 5'-triphosphate + 5'-Deoxyadenosine + L-Methionine + Acceptor (R09394, EC 4.1.99.22). Catalysed by GTP 3',8-cyclase: Smal_2244.
Step 2: (8S)-3',8-Cyclo-7,8-dihydroguanosine 5'-triphosphate <=> Precursor Z. (8S)-3',8-Cyclo-7,8-dihydroguanosine 5'-triphosphate + H2O <=> Precursor Z + Diphosphate (R11372, EC 4.6.1.17). Catalysed by cyclic pyranopterin monophosphate synthase: Smal_2243.
Step 3: Precursor Z <=> Molybdopterin. Precursor Z + 2 Thiocarboxy-[sulfur-carrier protein] <=> Molybdopterin + 2 Sulfur-carrier protein (R09395, EC 2.8.1.12). Catalysed by molybdopterin synthase catalytic subunit: Smal_2240.
Step 4: Molybdopterin <=> Adenylated molybdopterin. Reaction R09726. No gene is listed for this step.
Step 5: Adenylated molybdopterin <=> Molybdoenzyme molybdenum cofactor. Adenylated molybdopterin + Molybdate <=> Molybdoenzyme molybdenum cofactor + AMP + H2O (R09735, EC 2.10.1.1). Catalysed by molybdopterin molybdotransferase: Smal_2242.

GABA (gamma-Aminobutyrate) shunt (module M00027, partly present)
Step 1: L-Glutamate <=> 4-Aminobutanoate. Reaction R00261. No gene is listed for this step.
Step 2: 4-Aminobutanoate <=> Succinate semialdehyde. 4-Aminobutanoate + 2-Oxoglutarate <=> Succinate semialdehyde + L-Glutamate (R01648, EC 2.6.1.19). Catalysed by 4-aminobutyrate aminotransferase / (S)-3-amino-2-methylpropionate transaminase / 5-aminovalerate transaminase: Smal_1183.
Step 3: Succinate semialdehyde <=> Succinate. Succinate semialdehyde + NAD+ + H2O <=> Succinate + NADH + H+ (R00713, EC 1.2.1.16, 1.2.1.24). Catalysed by succinate-semialdehyde dehydrogenase / glutarate-semialdehyde dehydrogenase: Smal_1346; succinate-semialdehyde dehydrogenase: Smal_1825. Alternatively: Succinate semialdehyde + NADP+ + H2O <=> Succinate + NADPH + H+ (R00714, EC 1.2.1.16, 1.2.1.79). Catalysed by succinate-semialdehyde dehydrogenase / glutarate-semialdehyde dehydrogenase: Smal_1346; succinate-semialdehyde dehydrogenase: Smal_1825.

C1-unit interconversion, prokaryotes (module M00140, partly present)
Step 1: Tetrahydrofolate <=> 5,10-Methylenetetrahydrofolate. 5,10-Methylenetetrahydrofolate + Glycine + H2O <=> Tetrahydrofolate + L-Serine (R00945, EC 2.1.2.1). Catalysed by glycine hydroxymethyltransferase: Smal_0573.
Step 2: 5,10-Methylenetetrahydrofolate <=> 5,10-Methenyltetrahydrofolate. 5,10-Methylenetetrahydrofolate + NADP+ <=> 5,10-Methenyltetrahydrofolate + NADPH (R01220, EC 1.5.1.5). Catalysed by methylenetetrahydrofolate dehydrogenase (NADP+) / methenyltetrahydrofolate cyclohydrolase: Smal_1669.
Step 3: 5,10-Methenyltetrahydrofolate <=> 10-Formyltetrahydrofolate. 5,10-Methenyltetrahydrofolate + H2O <=> 10-Formyltetrahydrofolate + H+ (R01655, EC 3.5.4.9). Catalysed by methylenetetrahydrofolate dehydrogenase (NADP+) / methenyltetrahydrofolate cyclohydrolase: Smal_1669.
Step 4: 10-Formyltetrahydrofolate <=> Tetrahydrofolate. Reaction R00943. No gene is listed for this step.

Isoleucine biosynthesis, pyruvate => 2-oxobutanoate (module M00535, partly present)
Step 1: Pyruvate <=> (R)-2-Methylmalate. Reaction R07399. No gene is listed for this step.
Step 2: (R)-2-Methylmalate <=> 2-Methylmaleate. (R)-2-Methylmalate <=> 2-Methylmaleate + H2O (R03896, EC 4.2.1.35). Catalysed by 3-isopropylmalate/(R)-2-methylmalate dehydratase large subunit: Smal_3334; 3-isopropylmalate/(R)-2-methylmalate dehydratase small subunit: Smal_3335.
Step 3: 2-Methylmaleate <=> D-erythro-3-Methylmalate. 2-Methylmaleate + H2O <=> D-erythro-3-Methylmalate (R03898, EC 4.2.1.35). Catalysed by 3-isopropylmalate/(R)-2-methylmalate dehydratase large subunit: Smal_3334; 3-isopropylmalate/(R)-2-methylmalate dehydratase small subunit: Smal_3335.
Step 4: D-erythro-3-Methylmalate <=> 2-Oxobutanoate. 2-Oxobutanoate + CO2 + NADH + H+ <=> D-erythro-3-Methylmalate + NAD+ (R00994, EC 1.1.1.85). Catalysed by 3-isopropylmalate dehydrogenase: Smal_3336.

Guanine ribonucleotide degradation, GMP => Urate (module M00959, partly present)
Step 1: GMP <=> Guanosine. GMP + H2O <=> Guanosine + Orthophosphate (R01227, EC 3.1.3.5). Catalysed by 5'-nucleotidase: Smal_2603; 5'/3'-nucleotidase: Smal_1458.
Step 2: Guanosine <=> Guanine. Guanosine + Orthophosphate <=> Guanine + alpha-D-Ribose 1-phosphate (R02147, EC 2.4.2.1). Catalysed by purine-nucleoside/S-methyl-5'-thioadenosine phosphorylase / adenosine deaminase: Smal_3158.
Step 3: Guanine <=> Xanthine. Reaction R01676. No gene is listed for this step.
Step 4: Xanthine <=> Urate. Reaction R02103 (Smal_1991, Smal_1992, Smal_1993), as in step 7 of module M00958.

Thiamine salvage pathway, HMP/HET => TMP (module M00899, partly present)
Step 1: 5-(2-Hydroxyethyl)-4-methylthiazole <=> 4-Methyl-5-(2-phosphooxyethyl)thiazole. Reaction R04448. No gene is listed for this step.
Step 2: New starting compound: 4-Amino-5-hydroxymethyl-2-methylpyrimidine <=> 4-Amino-2-methyl-5-(phosphooxymethyl)pyrimidine. ATP + 4-Amino-5-hydroxymethyl-2-methylpyrimidine <=> ADP + 4-Amino-2-methyl-5-(phosphooxymethyl)pyrimidine (R03471, EC 2.7.1.49). Catalysed by hydroxymethylpyrimidine/phosphomethylpyrimidine kinase: Smal_1505.
Step 3: 4-Amino-2-methyl-5-(phosphooxymethyl)pyrimidine <=> 4-Amino-5-hydroxymethyl-2-methylpyrimidine diphosphate. Reaction R04509 (Smal_1505), as in step 7 of module M00127.
Step 4: 4-Amino-5-hydroxymethyl-2-methylpyrimidine diphosphate + 4-Methyl-5-(2-phosphooxyethyl)thiazole <=> Thiamin monophosphate. 4-Amino-5-hydroxymethyl-2-methylpyrimidine diphosphate + 4-Methyl-5-(2-phosphooxyethyl)thiazole <=> Diphosphate + Thiamin monophosphate (R03223, EC 2.5.1.3). Catalysed by thiamine-phosphate pyrophosphorylase: Smal_3287.

Serine biosynthesis, glycerate-3P => serine (module M00020, partly present)
Step 1: 3-Phospho-D-glycerate <=> 3-Phosphonooxypyruvate. 3-Phospho-D-glycerate + NAD+ <=> 3-Phosphonooxypyruvate + NADH + H+ (R01513, EC 1.1.1.95). Catalysed by D-3-phosphoglycerate dehydrogenase / 2-oxoglutarate reductase: Smal_1787.
Step 2: 3-Phosphonooxypyruvate <=> O-Phospho-L-serine. O-Phospho-L-serine + 2-Oxoglutarate <=> 3-Phosphonooxypyruvate + L-Glutamate (R04173, EC 2.6.1.52). Catalysed by phosphoserine aminotransferase: Smal_2540.
Step 3: O-Phospho-L-serine <=> L-Serine. Reaction R00582. No gene is listed for this step.

C10-C20 isoprenoid biosynthesis, bacteria (module M00364, partly present)
Step 1: Dimethylallyl diphosphate + Isopentenyl diphosphate <=> Geranyl diphosphate. Dimethylallyl diphosphate + Isopentenyl diphosphate <=> Diphosphate + Geranyl diphosphate (R01658, EC 2.5.1.1). Catalysed by farnesyl diphosphate synthase: Smal_2894.
Step 2: Geranyl diphosphate + Isopentenyl diphosphate <=> trans,trans-Farnesyl diphosphate. Geranyl diphosphate + Isopentenyl diphosphate <=> Diphosphate + trans,trans-Farnesyl diphosphate (R02003, EC 2.5.1.10). Catalysed by farnesyl diphosphate synthase: Smal_2894.
Step 3: trans,trans-Farnesyl diphosphate + Isopentenyl diphosphate <=> Geranylgeranyl diphosphate. Reaction R02061. No gene is listed for this step.

Toluene degradation, toluene => benzoate (module M00538, partly present)
Step 1: Toluene <=> Benzyl alcohol. Reaction R02550. No gene is listed for this step.
Step 2: Benzyl alcohol <=> Benzaldehyde. Benzyl alcohol + NAD+ <=> Benzaldehyde + NADH + H+ (R01763, EC 1.1.1.90). Catalysed by aryl-alcohol dehydrogenase: Smal_3489.
Step 3: Benzaldehyde <=> Benzoate. Benzaldehyde + NAD+ + H2O <=> Benzoate + NADH + H+ (R01419, EC 1.2.1.28). Catalysed by benzaldehyde dehydrogenase (NAD): Smal_3490.

Dissimilatory nitrate reduction, nitrate => ammonia (module M00530, partly present)
Step 1: Nitrate <=> Nitrite. Nitrite + Acceptor + H2O <=> Nitrate + Reduced acceptor (R00798, EC 1.7.99.-). Catalysed by nitrate reductase / nitrite oxidoreductase, alpha subunit: Smal_2236; nitrate reductase / nitrite oxidoreductase, beta subunit: Smal_2235; nitrate reductase gamma subunit: Smal_2233. Alternatively: Nitrate + Hydroquinone <=> Nitrite + Quinone + H2O (R09497, EC 1.7.5.1). Catalysed by nitrate reductase / nitrite oxidoreductase, alpha subunit: Smal_2236; nitrate reductase / nitrite oxidoreductase, beta subunit: Smal_2235; nitrate reductase gamma subunit: Smal_2233.
Step 2: Nitrite <=> Ammonia. Reaction R00787 or R05712. No gene is listed for this step.

UDP-GalNAcA biosynthesis, UDP-GlcNAc => UDP-GalNAcA (module M01036, partly present)
Step 1: UDP-N-acetyl-alpha-D-glucosamine <=> UDP-N-acetyl-2-amino-2-deoxy-D-glucuronate. UDP-N-acetyl-alpha-D-glucosamine + 2 NAD+ + H2O <=> UDP-N-acetyl-2-amino-2-deoxy-D-glucuronate + 2 NADH + 2 H+ (R00421, EC 1.1.1.136). Catalysed by UDP-N-acetyl-D-glucosamine/UDP-N-acetyl-D-galactosamine dehydrogenase: Smal_1431.
Step 2: UDP-N-acetyl-2-amino-2-deoxy-D-glucuronate <=> UDP-N-acetyl-D-galactosaminuronic acid. Reaction R08706. No gene is listed for this step.
Step 3: From the substrate of step 1: UDP-N-acetyl-alpha-D-glucosamine <=> UDP-N-acetyl-D-galactosamine. Reaction R00418. No gene is listed for this step.
Step 4: UDP-N-acetyl-D-galactosamine <=> UDP-N-acetyl-D-galactosaminuronic acid. UDP-N-acetyl-D-galactosamine + 2 NAD+ + H2O <=> UDP-N-acetyl-D-galactosaminuronic acid + 2 NADH + 2 H+ (R06894, EC 1.1.1.-). Catalysed by UDP-N-acetyl-D-glucosamine/UDP-N-acetyl-D-galactosamine dehydrogenase: Smal_1431.

Further reactions
* 3-Oxopropanoate <=> 3-Hydroxypropanoate. 3-Hydroxypropanoate + NADP+ <=> 3-Oxopropanoate + NADPH + H+ (R09289, EC 1.1.1.-). Catalysed by 3-hydroxypropanoate dehydrogenase: Smal_0358.
* 3-Hydroxypropionyl-CoA <=> Propenoyl-CoA. 3-Hydroxypropionyl-CoA <=> Propenoyl-CoA + H2O (R03045, EC 4.2.1.17). Catalysed by 3-hydroxyacyl-CoA dehydrogenase / enoyl-CoA hydratase / 3-hydroxybutyryl-CoA epimerase: Smal_2982.
* Propenoyl-CoA <=> Propanoyl-CoA. Propanoyl-CoA + NADP+ <=> Propenoyl-CoA + NADPH + H+ (R00919, EC 1.3.1.-). Catalysed by acrylyl-CoA reductase (NADPH): Smal_2475, Smal_3017.
* 3-Oxo-OPC8-CoA <=> OPC6-CoA. OPC6-CoA + Acetyl-CoA <=> CoA + 3-Oxo-OPC8-CoA (R07891, EC 2.3.1.16). Catalysed by acetyl-CoA acyltransferase: Smal_1653.
* 3-Oxo-OPC6-CoA <=> OPC4-CoA. OPC4-CoA + Acetyl-CoA <=> CoA + 3-Oxo-OPC6-CoA (R07895, EC 2.3.1.16). Catalysed by acetyl-CoA acyltransferase: Smal_1653.
* 3-Oxo-OPC4-CoA <=> (+)-7-Isojasmonic acid CoA. (+)-7-Isojasmonic acid CoA + Acetyl-CoA <=> CoA + 3-Oxo-OPC4-CoA (R07899, EC 2.3.1.16). Catalysed by acetyl-CoA acyltransferase: Smal_1653.
* Acetoacetyl-CoA <=> (R)-3-Hydroxybutanoyl-CoA. (R)-3-Hydroxybutanoyl-CoA + NADP+ <=> Acetoacetyl-CoA + NADPH + H+ (R01977, EC 1.1.1.36). Catalysed by acetoacetyl-CoA reductase: Smal_2750, Smal_3362.
* 2-Oxoglutarate <=> L-Glutamate. L-Glutamate + NADP+ + H2O <=> 2-Oxoglutarate + Ammonia + NADPH + H+ (R00248, EC 1.4.1.13). Catalysed by glutamate synthase (NADPH) large chain: Smal_0064; glutamate synthase (NADPH) small chain: Smal_0063.
* Uroporphyrinogen III <=> Precorrin 2. 2 S-Adenosyl-L-methionine + Uroporphyrinogen III <=> 2 S-Adenosyl-L-homocysteine + Precorrin 2 (R03194, EC 2.1.1.107). Catalysed by uroporphyrin-III C-methyltransferase: Smal_0130.
* 5-Aminopentanoate <=> 5-Oxopentanoate. 5-Aminopentanoate + 2-Oxoglutarate <=> 5-Oxopentanoate + L-Glutamate (R02274, EC 2.6.1.48). Catalysed by 4-aminobutyrate aminotransferase / (S)-3-amino-2-methylpropionate transaminase / 5-aminovalerate transaminase: Smal_1183.
* 5-Oxopentanoate <=> Glutarate. 5-Oxopentanoate + NAD+ + H2O <=> Glutarate + NADH + H+ (R02401, EC 1.2.1.20). Catalysed by succinate-semialdehyde dehydrogenase / glutarate-semialdehyde dehydrogenase: Smal_1346.
* Glutaryl-CoA <=> Crotonoyl-CoA. Glutaryl-CoA + Electron-transferring flavoprotein <=> Crotonoyl-CoA + Reduced electron-transferring flavoprotein + CO2 (R02488, EC 1.3.8.6). Catalysed by glutaryl-CoA dehydrogenase: Smal_0159.
* Chorismate <=> Isochorismate (R01717, EC 5.4.4.2). Catalysed by isochorismate synthase: Smal_2276.
* 1,4-Dihydroxy-2-naphthoyl-CoA <=> 1,4-Dihydroxy-2-naphthoate. 1,4-Dihydroxy-2-naphthoyl-CoA + H2O <=> 1,4-Dihydroxy-2-naphthoate + CoA (R07262, EC 3.1.2.28). Catalysed by 1,4-dihydroxy-2-naphthoyl-CoA hydrolase: Smal_0102.
* L-Lysine <=> D-Lysine (R00460, EC 5.1.1.10). Catalysed by amino-acid racemase: Smal_2793.
